AGORA2 Clostridium botulinum A str Hall: Peptide metabolism
Organism: Clostridium botulinum A str Hall
18 reactions and 8 genes.

reaction | equation | compartment | EC | gene rule | PMID
ALAASP1c: Hydrolysis of L-alanyl-L-aspartate | L-alanyl-L-aspartate + H2O ⇌ L-alanine + L-aspartate | cytosol | 3.4.11.23 | ((g.1489.peg.2827 or g.1489.peg.2173)) or ((g.1489.peg.2886 or g.1489.peg.1715)) or ((g.1489.peg.1040 or g.1489.peg.836 or g.1489.peg.1924)) or ((g.1489.peg.2027)) | -
ALAGLN1c: Hydrolysis of L-alanyl-L-glutamine | L-alanyl-L-glutamine + H2O ⇌ L-alanine + L-glutamine | cytosol | 3.4.11.23 | ((g.1489.peg.2827 or g.1489.peg.2173)) or ((g.1489.peg.1715 or g.1489.peg.2886)) or ((g.1489.peg.1040 or g.1489.peg.836 or g.1489.peg.1924)) or ((g.1489.peg.2027)) | -
ALAGLU1c: Hydrolysis of L-alanyl-L-glutamate | L-alanyl-L-glutamate + H2O ⇌ L-alanine + L-glutamate | cytosol | 3.4.11.23 | ((g.1489.peg.2827 or g.1489.peg.2173)) or ((g.1489.peg.2886 or g.1489.peg.1715)) or ((g.1489.peg.1040 or g.1489.peg.1924 or g.1489.peg.836)) or ((g.1489.peg.2027)) | -
ALAGLY1c: Hydrolysis of L-alanylglycine | L-alanylglycine + H2O ⇌ L-alanine + Glycine | cytosol | 3.4.11.23 | ((g.1489.peg.2827 or g.1489.peg.2173)) or ((g.1489.peg.2886 or g.1489.peg.1715)) or ((g.1489.peg.1040 or g.1489.peg.836 or g.1489.peg.1924)) or ((g.1489.peg.2027)) | -
ALAHIS1c: Hydrolysis of L-alanyl-L-histidine | L-alanyl-L-histidine + H2O ⇌ L-alanine + L-histidine | cytosol | 3.4.11.23 | ((g.1489.peg.2173 or g.1489.peg.2827)) or ((g.1489.peg.2886 or g.1489.peg.1715)) or ((g.1489.peg.1040 or g.1489.peg.1924 or g.1489.peg.836)) or ((g.1489.peg.2027)) | -
ALALEU1c: Hydrolysis of L-alanyl-L-leucine | L-alanyl-L-leucine + H2O ⇌ L-alanine + L-leucine | cytosol | 3.4.11.23 | ((g.1489.peg.2173 or g.1489.peg.2827)) or ((g.1489.peg.2886 or g.1489.peg.1715)) or ((g.1489.peg.1040 or g.1489.peg.836 or g.1489.peg.1924)) or ((g.1489.peg.2027)) | -
ALATHR1c: Hydrolysis of L-alanyl-L-threonine | L-alanyl-L-threonine + H2O ⇌ L-alanine + L-threonine | cytosol | 3.4.11.23 | ((g.1489.peg.2173 or g.1489.peg.2827)) or ((g.1489.peg.1715 or g.1489.peg.2886)) or ((g.1489.peg.836 or g.1489.peg.1924 or g.1489.peg.1040)) or ((g.1489.peg.2027)) | -
METALA1c: Hydrolysis of L-methionyl-L-alanine | H2O + L-methionyl-L-alanine ⇌ L-alanine + L-methionine | cytosol | 3.4.11.23 | ((g.1489.peg.2827 or g.1489.peg.2173)) or ((g.1489.peg.1715 or g.1489.peg.2886)) or ((g.1489.peg.1040 or g.1489.peg.1924 or g.1489.peg.836)) or ((g.1489.peg.2027)) | -
GLYMET1c: Hydrolysis of Glycyl-L-methionine | Glycyl-L-methionine + H2O ⇌ Glycine + L-methionine | cytosol | 3.4.11.23 | ((g.1489.peg.2173 or g.1489.peg.2827)) or ((g.1489.peg.1715 or g.1489.peg.2886)) or ((g.1489.peg.1040 or g.1489.peg.1924 or g.1489.peg.836)) or ((g.1489.peg.2027)) | -
GLYASN1c: Hydrolysis of Glycyl-L-asparagine | Glycyl-L-asparagine + H2O ⇌ L-asparagine + Glycine | cytosol | 3.4.11.23 | ((g.1489.peg.2173 or g.1489.peg.2827)) or ((g.1489.peg.1715 or g.1489.peg.2886)) or ((g.1489.peg.836 or g.1489.peg.1924 or g.1489.peg.1040)) or ((g.1489.peg.2027)) | -
GLYASP1c: Hydrolysis of Glycyl-L-aspartate | Glycyl-L-aspartate + H2O ⇌ L-aspartate + Glycine | cytosol | 3.4.11.23 | ((g.1489.peg.2173 or g.1489.peg.2827)) or ((g.1489.peg.2886 or g.1489.peg.1715)) or ((g.1489.peg.1924 or g.1489.peg.836 or g.1489.peg.1040)) or ((g.1489.peg.2027)) | -
GLYGLN1c: Hydrolysis of Glycyl-L-glutamine | Glycyl-L-glutamine + H2O ⇌ L-glutamine + Glycine | cytosol | 3.4.11.23 | ((g.1489.peg.2827 or g.1489.peg.2173)) or ((g.1489.peg.1715 or g.1489.peg.2886)) or ((g.1489.peg.1040 or g.1489.peg.1924 or g.1489.peg.836)) or ((g.1489.peg.2027)) | -
GLYGLU1c: Hydrolysis of Glycyl-L-glutamate | Glycyl-L-glutamate + H2O ⇌ L-glutamate + Glycine | cytosol | 3.4.11.23 | ((g.1489.peg.2173 or g.1489.peg.2827)) or ((g.1489.peg.1715 or g.1489.peg.2886)) or ((g.1489.peg.1040 or g.1489.peg.836 or g.1489.peg.1924)) or ((g.1489.peg.2027)) | -
GLYLEUHYDROc: Hydrolysis of Glycylleucine | Glycylleucine + H2O ⇌ Glycine + L-leucine | cytosol | 3.4.11.2 | ((g.1489.peg.2173 or g.1489.peg.2827)) or ((g.1489.peg.1715 or g.1489.peg.2886)) or ((g.1489.peg.1924 or g.1489.peg.836 or g.1489.peg.1040)) or ((g.1489.peg.2027)) | -
GLYPHEHYc: Hydrolysis of Glycylphenylalanine | Glycylphenylalanine + H2O ⇌ Glycine + L-phenylalanine | cytosol | 3.4.11.2 | ((g.1489.peg.2827 or g.1489.peg.2173)) or ((g.1489.peg.1715 or g.1489.peg.2886)) or ((g.1489.peg.1040 or g.1489.peg.836 or g.1489.peg.1924)) or ((g.1489.peg.2027)) | -
GLYPROPRO1c: Hydrolysis of Prolylglycine | Glycylproline + H2O ⇌ Glycine + L-proline | cytosol | 3.4.13.18 | ((g.1489.peg.2173 or g.1489.peg.2827)) or ((g.1489.peg.1715 or g.1489.peg.2886)) or ((g.1489.peg.1040 or g.1489.peg.1924 or g.1489.peg.836)) or ((g.1489.peg.2027)) | -
GLYTYR1c: Hydrolysis of Glycyl-L-tyrosine | Glycyl-L-tyrosine + H2O ⇌ Glycine + L-tyrosine | cytosol | 3.4.11.23 | ((g.1489.peg.2827 or g.1489.peg.2173)) or ((g.1489.peg.2886 or g.1489.peg.1715)) or ((g.1489.peg.836 or g.1489.peg.1924 or g.1489.peg.1040)) or ((g.1489.peg.2027)) | -
AMPTASEGC: Gly-Cys aminopeptidase | Gly-Cys + H2O → L-cysteine + Glycine | cytosol | - | ((g.1489.peg.2173 or g.1489.peg.2827)) or ((g.1489.peg.1715 or g.1489.peg.2886)) or ((g.1489.peg.1924 or g.1489.peg.836 or g.1489.peg.1040)) or ((g.1489.peg.2027)) | -

Genes: g.1489.peg.2827, g.1489.peg.2173, g.1489.peg.2886, g.1489.peg.1715, g.1489.peg.1040, g.1489.peg.836, g.1489.peg.1924, g.1489.peg.2027